De Novo Triacylglycerol Biosynthesis TG(14:0/16:0/20:3(5Z,8Z,11Z)) (SMP0088011, PW089030)

Organism: Rattus norvegicus
Category: Metabolic

Reactions
1. NADH + Dihydroxyacetone phosphate + Hydrogen Ion => NAD + Glycerol 3-phosphate; enzyme: Glycerol-3-phosphate dehydrogenase [NAD(+)], cytoplasmic (Gpd1l)
2. Tetradecanoyl-CoA + Glycerol 3-phosphate => Coenzyme A + LPA(14:0/0:0); enzyme: Glycerol-3-phosphate acyltransferase 2, mitochondrial (Gpat2)
3. Transport: LPA(14:0/0:0) [Mitochondrial Outer Membrane] => LPA(14:0/0:0) [Endoplasmic Reticulum Membrane]
4. Palmityl-CoA + LPA(14:0/0:0) => Coenzyme A + PA(14:0/16:0); enzyme: 1-acylglycerol-3-phosphate O-acyltransferase 1
5. Water + PA(14:0/16:0) => DG(14:0/16:0/0:0) + Phosphate; enzyme: Lipin 2
6. DG(14:0/16:0/0:0) + Meadoyl-CoA => TG(14:0/16:0/20:3(5Z,8Z,11Z)) + Coenzyme A; enzyme: Diacylglycerol O-acyltransferase (Dgat1)

Linked pathways
Glycolysis via Dihydroxyacetone phosphate

Proteins
Glycerol-3-phosphate dehydrogenase [NAD(+)] (Gpd1l, D3ZAP9); Glycerol-3-phosphate acyltransferase 2, mitochondrial (Gpat2, D3ZI76); 1-acylglycerol-3-phosphate O-acyltransferase 1; Lipin 2; Diacylglycerol O-acyltransferase 1 (Dgat1, Q9ERM3)

Metabolites
Coenzyme A; DG(14:0/16:0/0:0); Dihydroxyacetone phosphate; Glycerol 3-phosphate; Hydrogen Ion; LPA(14:0/0:0); Meadoyl-CoA; NAD; NADH; PA(14:0/16:0); Palmityl-CoA; Phosphate; TG(14:0/16:0/20:3(5Z,8Z,11Z)); Tetradecanoyl-CoA; Water

Description
A triglyceride (TG, triacylglycerol, TAG, or triacylglyceride) is an ester derived from glycerol and three fatty acids. Triglycerides are the main constituents of body fat in humans and other animals, as well as vegetable fat. They are also present in the blood to enable the bidirectional transference of adipose fat and blood glucose from the liver, and are a major component of human skin oils (Wikipedia). De novo biosynthesis of triglycerides is also known as the phosphatidic acid pathway, and it is mainly associated with the liver and adipose tissue. All membrane-localized enzymes are coloured dark green in the image. First, dihydroxyacetone phosphate (or glycerone phosphate) from glycolysis is used by the cytosolic enzyme glycerol-3-phosphate dehydrogenase [NAD(+)] to synthesize sn-glycerol 3-phosphate. Second, the mitochondrial outer membrane enzyme glycerol-3-phosphate acyltransferase esterifies an acyl-group to the sn-1 position of sn-glycerol 3-phosphate to form 1-acyl-sn-glycerol 3-phosphate (lysophosphatidic acid or LPA). The next three steps are localized to the endoplasmic reticulum membrane. The enzyme 1-acyl-sn-glycerol-3-phosphate acyltransferase converts LPA into phosphatidic acid (1,2-diacyl-sn-glycerol 3-phosphate) by esterifying an acyl-group to the sn-2 position of the glycerol backbone. Next, magnesium-dependent phosphatidate phosphatase catalyzes the conversion of phosphatidic acid into diacylglycerol. Last, the enzyme diacylglycerol O-acyltransferase synthesizes triacylglycerol from diacylglycerol and a fatty acyl-CoA.